One subsystem of 1249656.3 (emmamglass/Bacterial_Pathogens_GENRE_Database), a genome-scale metabolic model of Ehrlichia chaffeensis str. Wakulla: 3 reactions and 5 genes.
The model file names no subsystems; reactions are grouped by the subsystem or pathway that their identifiers have in BiGG, VMH, KEGG or MetaCyc, so a group may be only a fragment of its pathway.
Identifiers like ech:ECH_0509 are KEGG genes, often of other species, which seem to stand in for this genome's matching genes.

1. Aminomethyltransferase, EC 1.4.4.2, 1.8.1.4, 2.1.2.10
   Tetrahydrofolate + NAD + Glycine <=> 5-10-Methylenetetrahydrofolate + NADH + CO2 + NH3  (cytosol)
   Genes: ech:ECH_0509 or mym:A176_000558 or ech:ECH_0992

2. Nad+ Oxidoreductase, EC 1.17.1.9, 1.2.1.2
   Formate + NAD => NADH + CO2  (cytosol)
   Genes: hyl:LPB072_06730

3. Phosphoglycolate Phosphatase, Glyoxysomal, EC 3.1.3.18
   2-Phosphoglycolate + H2O => Phosphate + Glycolate  (cytosol)
   Genes: ech:ECH_0332

Subsystem: Glyoxylate and dicarboxylate metabolism